Faecalibacterium prausnitzii A2-165 (manuelgloeckler/ncmw): TCA cycle I (prokaryotic)
Organism: Faecalibacterium prausnitzii
9 reactions and 8 genes.

- Citrate_C6H8O7 <=> H2O_H2O + cis-Aconitate_C6H6O6 in the cytosol. aconitase (half-reaction A, Citrate hydro-lyase) (EC 4.2.1.3), encoded by FAEPRAA2165_02141.
- H2O_H2O + cis-Aconitate_C6H6O6 <=> Isocitrate_C6H8O7 in the cytosol. aconitase (half-reaction B, Isocitrate hydro-lyase) (EC 4.2.1.3), encoded by FAEPRAA2165_02141.
- NADP+_C21H28N7O17P3 + Isocitrate_C6H8O7 <=> CO2_CO2 + NADPH_C21H30N7O17P3 + 2-Oxoglutarate_C5H6O5 in the cytosol. isocitrate dehydrogenase (NADP) (EC 1.1.1.42), encoded by FAEPRAA2165_00670.
- H2O_H2O + Acetyl-CoA_C23H38N7O17P3S + Oxaloacetate_C4H4O5 => H+ + Citrate_C6H8O7 + Coenzyme A_C21H36N7O16P3S in the cytosol. citrate synthase (EC 2.3.3.1), encoded by FAEPRAA2165_00998.
- H2O_H2O + Fumarate_C4H4O4 <=> L-Malate_C4H6O5 in the cytosol. fumarase (EC 4.2.1.2), encoded by FAEPRAA2165_03471 and FAEPRAA2165_03472.
- Succinate_C4H6O4 + NAD+_C21H27N7O14P2 <=> H+ + NADH_C21H29N7O14P2 + Fumarate_C4H4O4 in the cytosol. succinate dehydrogenase (EC 1.3.99.1), encoded by FAEPRAA2165_02925 and FAEPRAA2165_03260 and FAEPRAA2165_03261.
- Fumarate_C4H4O4 + Menaquinol 8_C51H74O2 => Succinate_C4H6O4 + Menaquinone 8_C51H72O2 in the cytosol. fumarate reductase (EC 1.3.99.1), encoded by FAEPRAA2165_02925 and FAEPRAA2165_03260 and FAEPRAA2165_03261.
- Succinate_C4H6O4 + Ubiquinone-8_C49H74O4 => Fumarate_C4H4O4 + Ubiquinol-8_C49H76O4 in the cytosol. succinate dehydrogenase (irreversible) (EC 1.3.99.1), encoded by FAEPRAA2165_02925 and FAEPRAA2165_03260 and FAEPRAA2165_03261.
- Fumarate_C4H4O4 + 2-Demethylmenaquinol 8_C50H72O2 => Succinate_C4H6O4 + 2-Demethylmenaquinone 8_C50H70O2 in the cytosol. fumarate reductase (EC 1.3.99.1), encoded by FAEPRAA2165_02925 and FAEPRAA2165_03260 and FAEPRAA2165_03261.

Genes: FAEPRAA2165_02141, FAEPRAA2165_00998, FAEPRAA2165_00670, FAEPRAA2165_03471, FAEPRAA2165_03472, FAEPRAA2165_02925, FAEPRAA2165_03260, FAEPRAA2165_03261